Cardiolipin Biosynthesis CL(a-13:0/i-16:0/a-17:0/i-13:0) (SMP0046605, PW047511)

Organism: Homo sapiens
Category: Disease

Summary
Cardiolipin (CL) is an important component of the inner mitochondrial membrane where it constitutes about 20% of the total lipid composition. It is essential for the optimal function of numerous enzymes that are involved in mitochondrial energy metabolism. (Wikipedia) Cardiolipin biosynthesis occurs mainly in the mitochondria, but there also exists an alternative synthesis route for CDP-diacylglycerol that takes place in the endoplasmic reticulum. This second route may supplement this pathway. All membrane-localized enzymes are coloured dark green in the image. First, dihydroxyacetone phosphate (or glycerone phosphate) from glycolysis is used by the cytosolic enzyme glycerol-3-phosphate dehydrogenase [NAD(+)] to synthesize sn-glycerol 3-phosphate. Second, the mitochondrial outer membrane enzyme glycerol-3-phosphate acyltransferase esterifies an acyl-group to the sn-1 position of sn-glycerol 3-phosphate to form 1-acyl-sn-glycerol 3-phosphate (lysophosphatidic acid or LPA). Third, the enzyme 1-acyl-sn-glycerol-3-phosphate acyltransferase converts LPA into phosphatidic acid (PA or 1,2-diacyl-sn-glycerol 3-phosphate) by esterifying an acyl-group to the sn-2 position of the glycerol backbone. PA is then transferred to the inner mitochondrial membrane to continue cardiolipin synthesis. Fourth, magnesium-dependent phosphatidate cytidylyltransferase catalyzes the conversion of PA into CDP-diacylglycerol. Fifth, CDP-diacylglycerol--glycerol-3-phosphate 3-phosphatidyltransferase synthesizes phosphatidylglycerophosphate (PGP). Sixth, phosphatidylglycerophosphatase and protein-tyrosine phosphatase dephosphorylates PGP to form phosphatidylglycerol (PG). Last, cardiolipin synthase catalyzes the synthesis of cardiolipin by transferring a phosphatidyl group from a second CDP-diacylglycerol to PG. It requires a divalent metal cation cofactor. Newly synthesized cardiolipins undergo remodeling, a process carried out by the enzyme tafazzin. A mutated tafazzin gene disrupts this post-synthetic remodeling and causes Barth syndrome (BTHS), an X-linked human disease (PMID: 16973164). BTHS patients seem to lack acyl specificity and consequently, many potential cardiolipin species can exist (PMID: 16226238).

Reactions
1. NADH + Dihydroxyacetone phosphate + Hydrogen Ion => NAD + Glycerol 3-phosphate; catalyst: Glycerol-3-phosphate dehydrogenase [NAD(+)], cytoplasmic (GPD1)
2. Anteisotridecanoyl-CoA + Glycerol 3-phosphate => Coenzyme A + LPA(a-13:0/0:0); catalyst: Glycerol-3-phosphate acyltransferase 1, mitochondrial (GPAM)
3. Isohexadecanoyl-CoA + LPA(a-13:0/0:0) => Coenzyme A + PA(a-13:0/i-16:0); catalyst: 1-acyl-sn-glycerol-3-phosphate acyltransferase epsilon (AGPAT5)
4. Cytidine triphosphate + PA(a-13:0/i-16:0) => CDP-DG(a-13:0/i-16:0) + Pyrophosphate; catalyst: Phosphatidate cytidylyltransferase 2 (CDS2); EC 2.7.7.41
5. CDP-DG(a-13:0/i-16:0) + Glycerol 3-phosphate => Cytidine monophosphate + PGP(a-13:0/i-16:0); catalyst: CDP-diacylglycerol--glycerol-3-phosphate 3-phosphatidyltransferase, mitochondrial (PGS1); EC 2.7.8.5
6. Water + PGP(a-13:0/i-16:0) => Phosphate + PG(a-13:0/i-16:0); catalyst: Phosphatidylglycerophosphatase and protein-tyrosine phosphatase 1 (PTPMT1)
7. CDP-DG(a-17:0/i-13:0) + PG(a-13:0/i-16:0) => Cytidine monophosphate + CL(a-13:0/i-16:0/a-17:0/i-13:0); catalyst: Cardiolipin synthase (CRLS1)

Linked pathways
Glycolysis via Dihydroxyacetone phosphate

Proteins
Phosphatidate cytidylyltransferase 2 (CDS2, O95674); Cardiolipin synthase (CRLS1, Q9UJA2); CDP-diacylglycerol--glycerol-3-phosphate 3-phosphatidyltransferase, mitochondrial (PGS1, Q32NB8); Glycerol-3-phosphate acyltransferase 1, mitochondrial (GPAM, Q9HCL2); Glycerol-3-phosphate dehydrogenase [NAD(+)], cytoplasmic (GPD1, P21695); Phosphatidylglycerophosphatase and protein-tyrosine phosphatase 1 (PTPMT1, Q8WUK0); 1-acyl-sn-glycerol-3-phosphate acyltransferase epsilon (AGPAT5, Q9NUQ2)

Metabolites
Anteisotridecanoyl-CoA; CDP-DG(a-13:0/i-16:0); CDP-DG(a-17:0/i-13:0); CL(a-13:0/i-16:0/a-17:0/i-13:0); Coenzyme A; Cytidine monophosphate; Cytidine triphosphate; Dihydroxyacetone phosphate; Glycerol 3-phosphate; Hydrogen Ion; Isohexadecanoyl-CoA; LPA(a-13:0/0:0); NAD; NADH; PA(a-13:0/i-16:0); PG(a-13:0/i-16:0); PGP(a-13:0/i-16:0); Phosphate; Pyrophosphate; Water

References
PMID 16678169, PMID 21173190, PMID 22409430, PMID 18238778, PMID 16460752, PMID 24549054, PMID 7772607, PMID 14702039, PMID 17974005